bin43.mdl (vicru93/Community-scale-metabolic-modelling-in-AD): Pentose phosphate pathway
Organism: an organism or community that the file does not name
6 reactions and 2 genes.
The model file names no subsystems; reactions are grouped by the subsystem or pathway that their identifiers have in BiGG, VMH, KEGG or MetaCyc, so a group may be only a fragment of its pathway.

1. 2-deoxy-D-ribose-5-phosphate acetaldehyde-lyase (D-glyceraldehyde-3-phosphate-forming) (rxn00784_c0), EC 4.1.2.4
   deoxyribose-5-phosphate ⇌ Acetaldehyde + Glyceraldehyde3-phosphate  (cytosol)
   Genes: bin43.fa_assembly.RAST.CDS.579 and bin43.fa_assembly.RAST.CDS.579_mRNA

2. Sedoheptulose-7-phosphate:D-glyceraldehyde-3-phosphate glycolaldehyde transferase (rxn01200_c0), EC 2.2.1.1
   Glyceraldehyde3-phosphate + Sedoheptulose7-phosphate → ribose-5-phosphate + D-Xylulose5-phosphate  (cytosol)

3. ATP:D-ribose-5-phosphate diphosphotransferase (rxn00770_c0), EC 2.7.6.1
   ATP + ribose-5-phosphate → AMP + H+ + PRPP  (cytosol)

4. D-Ribulose-5-phosphate 3-epimerase (rxn01116_c0), EC 5.1.3.1
   D-Xylulose5-phosphate → D-Ribulose5-phosphate  (cytosol)

5. ATP:D-ribose 5-phosphotransferase (rxn00772_c0), EC 2.7.1.15
   D-Ribose + ATP → ribose-5-phosphate + ADP + H+  (cytosol)

6. 2-Deoxy-D-ribose 1-phosphate 1,5-phosphomutase (rxn01986_c0), EC 5.4.2.7
   deoxyribose-5-phosphate → deoxyribose-1-phosphate  (cytosol)